A KEGG organism pathway
Organism: Bacillus velezensis FZB42 (Prokaryotes > Bacteria > Bacilli > Bacillus)
The steps and any description are KEGG's general ones. This genome's genes are matched to them by orthology.

[Genes]
nth (RBAM_020490): endonuclease III [K10773; EC 3.2.2.-, 4.2.99.18]
RBAM_035210: uracil-DNA glycosylase [K03648; EC 3.2.2.27]
mutY (RBAM_008720): A/G-specific adenine glycosylase [K03575; EC 3.2.2.31]
RBAM_035810: DNA-3-methyladenine glycosylase [K03652; EC 3.2.2.21]
mutM (RBAM_026120): DNA-formamidopyrimidine glycosylase [K10563; EC 3.2.2.23, 4.2.99.18]
RBAM_008240: DNA-3-methyladenine glycosylase 2 family protein [K01247; EC 3.2.2.21]
xth (RBAM_037950): exodeoxyribonuclease III [K01142; EC 3.1.11.2]
RBAM_023440: deoxyribonuclease IV [K01151; EC 3.1.21.2]
polA (RBAM_026130): DNA polymerase I [K02335; EC 2.7.7.7]
recJ (RBAM_38785): single-stranded-DNA-specific exonuclease RecJ [K07462; EC 3.1.-.-]
ligA (RBAM_007020): NAD-dependent DNA ligase LigA [K01972; EC 6.5.1.2]

Name of this pathway: Base excision repair - Bacillus velezensis FZB42
KEGG pathway bay03410
Class: Genetic Information Processing > Replication and repair
